Amino sugar and nucleotide sugar metabolism in Homo sapiens
Subsystem of blankName (saracardoso/Metabolic_Models), a genome-scale metabolic model of Homo sapiens. It holds 32 reactions and 31 genes.

- 2 chitin-component + H2O => chitobiose in the extracellular. MAR03986, encoded by CHIT1 or CHIA. PMID 17267599. Closed in the default model.
- chitobiose + H2O => 2 N-acetylglucosamine in the lysosome. MAR03988 (EC 3.2.1.52), encoded by HEXB or HEXD or HEXA. PMID 10481922, 2423070, 6219664, 758959.
- H+ + UDP-glucuronate => CO2 + UDP-xylose in the endoplasmic reticulum. MAR04124 (EC 4.1.1.35), encoded by UXS1. PMID 11877387.
- ATP + glucosamine => ADP + glucosamine-6-phosphate + H+ in the cytosol. MAR04494 (EC 2.7.1.1), encoded by GCK or HKDC1 or HK1 or HK2 or HK3. PMID 16906315, 7061426, 7150652, 8717435. Closed in the default model.
- glucosamine-6-phosphate + H2O => fructose-6-phosphate + H+ + NH3 in the cytosol. MAR04299 (EC 3.5.99.6), encoded by GNPDA1 or GNPDA2. PMID 10481053, 12965206, 14484386, 7577655.
- fructose-6-phosphate + glutamine => glucosamine-6-phosphate + glutamate in the cytosol. MAR04300 (EC 2.6.1.16), encoded by GFPT2 or GFPT1. PMID 10806197, 1247594. Closed in the default model.
- acetyl-CoA + glucosamine-6-phosphate => CoA + H+ + N-acetylglucosamine-6-phosphate in the cytosol. MAR04628 (EC 2.3.1.4), encoded by GNPNAT1. PMID 10777580, 13428743, 2390284.
- H2O + N-acetylglucosamine-6-phosphate => acetate + glucosamine-6-phosphate in the cytosol. MAR04629 (EC 3.5.1.25), encoded by AMDHD2 or CEMP1.
- N-acetylglucosamine-6-phosphate => N-acetylglucosamine-1-phosphate in the cytosol. MAR04631 (EC 5.4.2.3), encoded by PGM3. PMID 11004509, 1149741.
- H+ + N-acetylglucosamine-1-phosphate + UTP => PPi + UDP-N-acetylglucosamine in the cytosol. MAR04158 (EC 2.7.7.23), encoded by UAP1 or UAP1L1. PMID 6303311.
- UDP-N-acetyl-D-galactosamine <=> UDP-N-acetylglucosamine in the cytosol. MAR04159 (EC 5.1.3.7), encoded by GALE. PMID 11841944, 2820646, 656081.
- H2O + UDP-N-acetylglucosamine => H+ + N-acetyl-D-mannosamine + UDP in the cytosol. MAR04526 (EC 5.1.3.14), encoded by GNE. PMID 10431835, 15748884, 3740419, 4337336, 5063602, 5417402, 9305887, 9305888. Closed in the default model.
- N-acetyl-D-mannosamine <=> N-acetylglucosamine in the cytosol. MAR04527 (EC 5.1.3.8), encoded by RENBP. PMID 10502668, 11098137, 3977862, 3995085, 6303311, 9990133.
- ATP + N-acetylglucosamine => ADP + H+ + N-acetylglucosamine-6-phosphate in the cytosol. MAR04524 (EC 2.7.1.59), encoded by NAGK. PMID 10824116, 9523722.
- ATP + N-acetyl-D-mannosamine => ADP + H+ + N-acetylmannosamine-6-phosphate in the cytosol. MAR04528 (EC 2.7.1.60), encoded by GNE. PMID 10431835, 6303311.
- H2O + N-acetylmannosamine-6-phosphate + PEP => N-acetylneuraminate-9-phosphate + Pi in the cytosol. MAR04529 (EC 2.5.1.56, 2.5.1.57), encoded by NANS. PMID 10749855, 11886839, 3977862, 6093772.
- H2O + N-acetylneuraminate-9-phosphate => N-acetylneuraminate + Pi in the cytosol. MAR04530 (EC 3.1.3.29), encoded by NANP. PMID 16237198, 6093772, 6651781.
- H+ + N-acetylneuraminate + NADH + O2 => H2O + NAD+ + neungc in the cytosol. MAR04531 (EC 1.14.18.2), no gene assigned. PMID 11522391, 12192086. Closed in the default model.
- N-acetyl-D-mannosamine + pyruvate <=> N-acetylneuraminate in the cytosol. MAR08373, encoded by NPL.
- CTP + N-acetylneuraminate => CMP-N-acetylneuraminate + PPi in the cytosol. MAR08377 (EC 2.7.7.43), encoded by CMAS.
- H2O + UDP-N-acetylglucosamine => H+ + N-acetyl-D-mannosamine + UDP in the endoplasmic reticulum. MAR04525 (EC 5.1.3.14), encoded by GNE. PMID 10431835, 15748884, 3740419, 4337336, 5063602, 5417402, 9305887, 9305888. Closed in the default model.
- CMP-neuNGc + PPi => CTP + neungc in the cytosol. MAR04532 (EC 2.7.7.43), encoded by CMAS. PMID 1577759, 422125, 4288894, 4803836, 9689047. Closed in the default model.
- CMP-neuNGc + H2O + NAD+ => CMP-N-acetylneuraminate + H+ + NADH + O2 in the cytosol. MAR04533 (EC 1.14.18.2), no gene assigned. PMID 11211935, 2249689, 8112313. Closed in the default model.
- CMP-neuNGc + H2O + NADP+ => CMP-N-acetylneuraminate + H+ + NADPH + O2 in the cytosol. MAR04534 (EC 1.14.18.2), no gene assigned. PMID 10052592, 1964451, 2249689. Closed in the default model.
- CMP-N-acetylneuraminate + PPi <=> CTP + N-acetylneuraminate in the nucleus. MAR04536 (EC 2.7.7.43), encoded by CMAS. PMID 6084482, 9689047.
- ATP + N-acetylgalactosamine => ADP + H+ + N-acetylgalactosamine-1-phosphate in the cytosol. MAR08366, no gene assigned. Closed in the default model.
- H+ + N-acetylgalactosamine-1-phosphate + UTP => PPi + UDP-N-acetyl-D-galactosamine in the cytosol. MAR08368, no gene assigned. Closed in the default model.
- ITP + N-acetylgalactosamine => H+ + IDP + N-acetylgalactosamine-1-phosphate in the cytosol. MAR08367, no gene assigned. Closed in the default model.
- H2O + mannose-6-phosphate + PEP => 3-deoxy-D-glycero-D-galacto-2-nonulosonic acid-9-phosphate + Pi in the cytosol. MAR08371, encoded by NANS.
- 3-deoxy-D-glycero-D-galacto-2-nonulosonic acid-9-phosphate + H2O => 3-deoxy-D-glycero-D-galacto-2-nonulosonic acid + Pi in the cytosol. MAR08372, no gene assigned.
- chitin-component + H2O => N-acetylglucosamine in the cytosol. MAR08375 (EC 3.2.1.14), encoded by MANSC1 or CHI3L1 or CHIT1 or CHIA. Closed in the default model.
- chitin-component + H2O => N-acetylglucosamine in the extracellular. MAR08376 (EC 3.2.1.14), encoded by CHIA. Closed in the default model.

Genes: CHIT1, CHIA, HEXB, HEXD, HEXA, UXS1, UAP1, UAP1L1, GALE, GNPDA1, GNPDA2, GFPT2, GFPT1, GCK, HKDC1, HK1, HK2, HK3, NAGK, GNE, RENBP, NANS, NANP, CMAS, GNPNAT1, AMDHD2, CEMP1, PGM3, NPL, MANSC1, CHI3L1